AGORA2 Escherichia coli P0304777 12: Transport, periplasmatic (part 3 of 6)
Organism: Escherichia coli P0304777 12
1153 reactions.

reaction | equation | compartment | EC | gene rule | PMID
cytosine diffusion extracellular to periplasm | cytosine [extracellular space] ⇌ cytosine [periplasm] | several | - | - | -
cytosine transport in via proton symport, periplasmatic | cytosine [periplasm] + H+ [periplasm] → cytosine [cytosol] + H+ [cytosol] | several | - | - | -
crotonobetaine diffusion extracellular to periplasm | crotonobetaine [extracellular space] ⇌ crotonobetaine [periplasm] | several | - | - | -
Crotonobetaine transport, periplasmatic | crotonobetaine [cytosol] → crotonobetaine [periplasm] | several | - | - | -
Cu2+ diffusion extracellular to periplasm | Cu2+ [extracellular space] ⇌ Cu2+ [periplasm] | several | - | - | -
Copper transport via ABC system, periplasmatic | ATP [cytosol] + Cu2+ [periplasm] + H2O [cytosol] → ADP [cytosol] + Cu2+ [cytosol] + H+ [cytosol] + phosphate [cytosol] | several | - | - | -
Copper export via ATPase, periplasmatic | ATP [cytosol] + Cu2+ [cytosol] + H2O [cytosol] → ADP [cytosol] + Cu2+ [periplasm] + H+ [cytosol] + phosphate [cytosol] | several | - | - | -
cerivastatin-M1-glucuronide diffusion extracellular to periplasm | cerivastatin-M1-glucuronide [extracellular space] ⇌ cerivastatin-M1-glucuronide [periplasm] | several | - | - | -
Glucuronate transport in via proton symport cerivastatin-M1-glucuronide, periplasmatic | cerivastatin-M1-glucuronide [periplasm] + H+ [periplasm] → cerivastatin-M1-glucuronide [cytosol] + H+ [cytosol] | several | - | - | -
cerivastatin-M23-glucuronide diffusion extracellular to periplasm | cerivastatin-M23-glucuronide [extracellular space] ⇌ cerivastatin-M23-glucuronide [periplasm] | several | - | - | -
Glucuronate transport in via proton symport cerivastatin-M23-glucuronide, periplasmatic | cerivastatin-M23-glucuronide [periplasm] + H+ [periplasm] → cerivastatin-M23-glucuronide [cytosol] + H+ [cytosol] | several | - | - | -
Cyanate diffusion extracellular to periplasm | Cyanate [extracellular space] ⇌ Cyanate [periplasm] | several | - | - | -
Cyanate transport via proton symport, periplasmatic | Cyanate [periplasm] + H+ [periplasm] → Cyanate [cytosol] + H+ [cytosol] | several | - | - | -
Cytidine diffusion extracellular to periplasm | Cytidine [extracellular space] ⇌ Cytidine [periplasm] | several | - | - | -
cytidine transport in via proton symport, periplasmatic | Cytidine [periplasm] + H+ [periplasm] → Cytidine [cytosol] + H+ [cytosol] | several | - | - | -
Cytidine Transport in via Sodium Symport, periplasmatic | Cytidine [periplasm] + Sodium [periplasm] → Cytidine [cytosol] + Sodium [cytosol] | several | - | - | -
Clonazepam diffusion extracellular to periplasm | Clonazepam [extracellular space] ⇌ Clonazepam [periplasm] | several | - | - | -
Deaminated Amiodarone Glucuronide (M14) diffusion extracellular to periplasm | Deaminated Amiodarone Glucuronide (M14) [extracellular space] ⇌ Deaminated Amiodarone Glucuronide (M14) [periplasm] | several | - | - | -
Glucuronate transport in via proton symport Deaminated Amiodarone Glucuronide (M14), periplasmatic | Deaminated Amiodarone Glucuronide (M14) [periplasm] + H+ [periplasm] → Deaminated Amiodarone Glucuronide (M14) [cytosol] + H+ [cytosol] | several | - | - | -
beta-glucuronidase reaction product export Deaminated Amiodarone (M5), periplasmatic | Deaminated Amiodarone (M5) [cytosol] → Deaminated Amiodarone (M5) [periplasm] | several | - | - | -
Deaminated Amiodarone (M5) diffusion extracellular to periplasm | Deaminated Amiodarone (M5) [extracellular space] ⇌ Deaminated Amiodarone (M5) [periplasm] | several | - | - | -
2-deoxyadenosine diffusion extracellular to periplasm | 2-deoxyadenosine [extracellular space] ⇌ 2-deoxyadenosine [periplasm] | several | - | - | -
deoxyadenosine transport in via proton symport reversible, periplasmatic | 2-deoxyadenosine [periplasm] + H+ [periplasm] ⇌ 2-deoxyadenosine [cytosol] + H+ [cytosol] | several | - | - | -
Diclofenac Acyl Glucuronide diffusion extracellular to periplasm | Diclofenac Acyl Glucuronide [extracellular space] ⇌ Diclofenac Acyl Glucuronide [periplasm] | several | - | - | -
Glucuronate transport in via proton symport Diclofenac Acyl Glucuronide, periplasmatic | Diclofenac Acyl Glucuronide [periplasm] + H+ [periplasm] → Diclofenac Acyl Glucuronide [cytosol] + H+ [cytosol] | several | - | - | -
beta-glucuronidase reaction product export Diclofenac, periplasmatic | Diclofenac [cytosol] → Diclofenac [periplasm] | several | - | - | -
Diclofenac diffusion extracellular to periplasm | Diclofenac [extracellular space] ⇌ Diclofenac [periplasm] | several | - | - | -
Deoxycytidine diffusion extracellular to periplasm | Deoxycytidine [extracellular space] ⇌ Deoxycytidine [periplasm] | several | - | - | -
deoxycytidine transport in via proton symport reversible, periplasmatic | Deoxycytidine [periplasm] + H+ [periplasm] ⇌ Deoxycytidine [cytosol] + H+ [cytosol] | several | - | - | -
Di-N-Desethylamiodarone Glucuronide Conjugate (DDEA_Glc)  diffusion extracellular to periplasm | Di-N-Desethylamiodarone Glucuronide Conjugate (DDEA_Glc) [extracellular space] ⇌ Di-N-Desethylamiodarone Glucuronide Conjugate (DDEA_Glc) [periplasm] | several | - | - | -
Glucuronate transport in via proton symport Di-N-Desethylamiodarone Glucuronide Conjugate (DDEA_Glc), periplasmatic | Di-N-Desethylamiodarone Glucuronide Conjugate (DDEA_Glc) [periplasm] + H+ [periplasm] → Di-N-Desethylamiodarone Glucuronide Conjugate (DDEA_Glc) [cytosol] + H+ [cytosol] | several | - | - | -
beta-glucuronidase reaction product export Di-N-Desethylamiodarone (DDEA), periplasmatic | Di-N-Desethylamiodarone (DDEA) [cytosol] → Di-N-Desethylamiodarone (DDEA) [periplasm] | several | - | - | -
Di-N-Desethylamiodarone (DDEA)  diffusion extracellular to periplasm | Di-N-Desethylamiodarone (DDEA) [extracellular space] ⇌ Di-N-Desethylamiodarone (DDEA) [periplasm] | several | - | - | -
Desmethylastemozole Glucuronide diffusion extracellular to periplasm | Desmethylastemozole Glucuronide [extracellular space] ⇌ Desmethylastemozole Glucuronide [periplasm] | several | - | - | -
Glucuronate transport in via proton symport Desmethylastemozole Glucuronide, periplasmatic | Desmethylastemozole Glucuronide [periplasm] + H+ [periplasm] → Desmethylastemozole Glucuronide [cytosol] + H+ [cytosol] | several | - | - | -
beta-glucuronidase reaction product export Desmethylastemizole, periplasmatic | Desmethylastemizole [cytosol] → Desmethylastemizole [periplasm] | several | - | - | -
Desmethylastemizole diffusion extracellular to periplasm | Desmethylastemizole [extracellular space] ⇌ Desmethylastemizole [periplasm] | several | - | - | -
Gemcitabine diffusion extracellular to periplasm | Gemcitabine [extracellular space] ⇌ Gemcitabine [periplasm] | several | - | - | -
Cytidine Deaminase (Gemcitabine), periplasmatic | Gemcitabine + H2O + H+ → 2,2-Difluorodeoxyuridine + Ammonium | periplasm | - | - | -
2,2-Difluorodeoxyuridine diffusion extracellular to periplasm | 2,2-Difluorodeoxyuridine [extracellular space] ⇌ 2,2-Difluorodeoxyuridine [periplasm] | several | - | - | -
Deoxyguanosine diffusion extracellular to periplasm | Deoxyguanosine [extracellular space] ⇌ Deoxyguanosine [periplasm] | several | - | - | -
deoxyguanosine transport in via proton symport, periplasmatic | Deoxyguanosine [periplasm] + H+ [periplasm] → Deoxyguanosine [cytosol] + H+ [cytosol] | several | - | - | -
5,6-Dihydro-5-fluorouracil diffusion extracellular to periplasm | 5,6-Dihydro-5-fluorouracil [extracellular space] ⇌ 5,6-Dihydro-5-fluorouracil [periplasm] | several | - | - | -
5,6-Dihydro 5-Fluoro Uracil Transport via Faciliated Diffusion, periplasmatic | 5,6-Dihydro-5-fluorouracil [periplasm] ⇌ 5,6-Dihydro-5-fluorouracil [cytosol] | several | - | - | -
2,3-dihydroxicinnamic acid diffusion extracellular to periplasm | 2,3-dihydroxicinnamic acid [extracellular space] ⇌ 2,3-dihydroxicinnamic acid [periplasm] | several | - | - | -
2,3-dihydroxicinnamic acid transport in via proton symport reversible, periplasmatic | 2,3-dihydroxicinnamic acid [periplasm] + H+ [periplasm] ⇌ 2,3-dihydroxicinnamic acid [cytosol] + H+ [cytosol] | several | - | - | -
3-(2,3-Dihydroxyphenyl)propanoate diffusion extracellular to periplasm | 3-(2,3-Dihydroxyphenyl)propanoate [extracellular space] ⇌ 3-(2,3-Dihydroxyphenyl)propanoate [periplasm] | several | - | - | -
3-(2,3-Dihydroxyphenyl)propanoate transport in via proton symport reversible, periplasmatic | 3-(2,3-Dihydroxyphenyl)propanoate [periplasm] + H+ [periplasm] ⇌ 3-(2,3-Dihydroxyphenyl)propanoate [cytosol] + H+ [cytosol] | several | - | - | -
Digoxin 16-Glucuronide diffusion extracellular to periplasm | Digoxin 16-Glucuronide [extracellular space] ⇌ Digoxin 16-Glucuronide [periplasm] | several | - | - | -
Glucuronate transport in via proton symport Digoxin 16-Glucuronide, periplasmatic | Digoxin 16-Glucuronide [periplasm] + H+ [periplasm] → Digoxin 16-Glucuronide [cytosol] + H+ [cytosol] | several | - | - | -
beta-glucuronidase reaction product export Digoxin, periplasmatic | Digoxin [cytosol] → Digoxin [periplasm] | several | - | - | -
Digoxin diffusion extracellular to periplasm | Digoxin [extracellular space] ⇌ Digoxin [periplasm] | several | - | - | -
Deoxyinosine diffusion extracellular to periplasm | Deoxyinosine [extracellular space] ⇌ Deoxyinosine [periplasm] | several | - | - | -
deoxyinosine transport in via proton symport, periplasmatic | Deoxyinosine [periplasm] + H+ [periplasm] → Deoxyinosine [cytosol] + H+ [cytosol] | several | - | - | -
Deleobuvir Glucuronide diffusion extracellular to periplasm | Deleobuvir Glucuronide [extracellular space] ⇌ Deleobuvir Glucuronide [periplasm] | several | - | - | -
Glucuronate transport in via proton symport Deleobuvir Glucuronide, periplasmatic | Deleobuvir Glucuronide [periplasm] + H+ [periplasm] → Deleobuvir Glucuronide [cytosol] + H+ [cytosol] | several | - | - | -
beta-glucuronidase reaction product export Deleobuvir, periplasmatic | Deleobuvir [cytosol] → Deleobuvir [periplasm] | several | - | - | -
Deleobuvir diffusion extracellular to periplasm | Deleobuvir [extracellular space] ⇌ Deleobuvir [periplasm] | several | - | - | -
Dimethylamine diffusion extracellular to periplasm | Dimethylamine [extracellular space] ⇌ Dimethylamine [periplasm] | several | - | - | -
Dimethylamine transport via proton symport, reversible, periplasmatic | Dimethylamine [periplasm] + H+ [periplasm] ⇌ Dimethylamine [cytosol] + H+ [cytosol] | several | - | - | -
Dimethyl sulfoxide diffusion extracellular to periplasm | Dimethyl sulfoxide [extracellular space] ⇌ Dimethyl sulfoxide [periplasm] | several | - | - | -
Dimethyl sulfide diffusion extracellular to periplasm | Dimethyl sulfide [extracellular space] ⇌ Dimethyl sulfide [periplasm] | several | - | - | -
beta-glucuronidase reaction product export 5-O-Desmethyl Donepezil, periplasmatic | 5-O-Desmethyl Donepezil [cytosol] → 5-O-Desmethyl Donepezil [periplasm] | several | - | - | -
5-O-Desmethyl Donepezil diffusion extracellular to periplasm | 5-O-Desmethyl Donepezil [extracellular space] ⇌ 5-O-Desmethyl Donepezil [periplasm] | several | - | - | -
beta-glucuronidase reaction product export 6-O-Desmethyldonepezil, periplasmatic | 6-O-Desmethyldonepezil [cytosol] → 6-O-Desmethyldonepezil [periplasm] | several | - | - | -
6-O-Desmethyldonepezil diffusion extracellular to periplasm | 6-O-Desmethyldonepezil [extracellular space] ⇌ 6-O-Desmethyldonepezil [periplasm] | several | - | - | -
Donepezil Metabolite M11 diffusion extracellular to periplasm | Donepezil Metabolite M11 [extracellular space] ⇌ Donepezil Metabolite M11 [periplasm] | several | - | - | -
Glucuronate transport in via proton symport Donepezil Metabolite M11, periplasmatic | Donepezil Metabolite M11 [periplasm] + H+ [periplasm] → Donepezil Metabolite M11 [cytosol] + H+ [cytosol] | several | - | - | -
Donepezil Metabolite M12 diffusion extracellular to periplasm | Donepezil Metabolite M12 [extracellular space] ⇌ Donepezil Metabolite M12 [periplasm] | several | - | - | -
Glucuronate transport in via proton symport Donepezil Metabolite M12, periplasmatic | Donepezil Metabolite M12 [periplasm] + H+ [periplasm] → Donepezil Metabolite M12 [cytosol] + H+ [cytosol] | several | - | - | -
Donepezil Metabolite M13 diffusion extracellular to periplasm | Donepezil Metabolite M13 [extracellular space] ⇌ Donepezil Metabolite M13 [periplasm] | several | - | - | -
Glucuronate transport in via proton symport Donepezil Metabolite M13, periplasmatic | Donepezil Metabolite M13 [periplasm] + H+ [periplasm] → Donepezil Metabolite M13 [cytosol] + H+ [cytosol] | several | - | - | -
Donepezil Metabolite M14 diffusion extracellular to periplasm | Donepezil Metabolite M14 [extracellular space] ⇌ Donepezil Metabolite M14 [periplasm] | several | - | - | -
Glucuronate transport in via proton symport Donepezil Metabolite M14, periplasmatic | Donepezil Metabolite M14 [periplasm] + H+ [periplasm] → Donepezil Metabolite M14 [cytosol] + H+ [cytosol] | several | - | - | -
beta-glucuronidase reaction product export Donepezil Metabolite M9, periplasmatic | Donepezil Metabolite M9 [cytosol] → Donepezil Metabolite M9 [periplasm] | several | - | - | -
Donepezil Metabolite M9 diffusion extracellular to periplasm | Donepezil Metabolite M9 [extracellular space] ⇌ Donepezil Metabolite M9 [periplasm] | several | - | - | -
Etravarine Dihydroxylated Glucuronide diffusion extracellular to periplasm | Etravarine Dihydroxylated Glucuronide [extracellular space] ⇌ Etravarine Dihydroxylated Glucuronide [periplasm] | several | - | - | -
Glucuronate transport in via proton symport Etravarine Dihydroxylated Glucuronide, periplasmatic | Etravarine Dihydroxylated Glucuronide [periplasm] + H+ [periplasm] → Etravarine Dihydroxylated Glucuronide [cytosol] + H+ [cytosol] | several | - | - | -
beta-glucuronidase reaction product export Etravarine Dihydroxylated (M4  M5  M6), periplasmatic | Etravarine Dihydroxylated (M4, M5, M6) [cytosol] → Etravarine Dihydroxylated (M4, M5, M6) [periplasm] | several | - | - | -
Etravarine Dihydroxylated (M4, M5, M6) diffusion extracellular to periplasm | Etravarine Dihydroxylated (M4, M5, M6) [extracellular space] ⇌ Etravarine Dihydroxylated (M4, M5, M6) [periplasm] | several | - | - | -
Dihydroxyvoriconazole Glucuronide diffusion extracellular to periplasm | Dihydroxyvoriconazole Glucuronide [extracellular space] ⇌ Dihydroxyvoriconazole Glucuronide [periplasm] | several | - | - | -
Glucuronate transport in via proton symport Dihydroxyvoriconazole Glucuronide, periplasmatic | Dihydroxyvoriconazole Glucuronide [periplasm] + H+ [periplasm] → Dihydroxyvoriconazole Glucuronide [cytosol] + H+ [cytosol] | several | - | - | -
beta-glucuronidase reaction product export Dihydroxyvoriconazole, periplasmatic | Dihydroxyvoriconazole [cytosol] → Dihydroxyvoriconazole [periplasm] | several | - | - | -
Dihydroxyvoriconazole diffusion extracellular to periplasm | Dihydroxyvoriconazole [extracellular space] ⇌ Dihydroxyvoriconazole [periplasm] | several | - | - | -
2-deoxy-D-ribose diffusion extracellular to periplasm | 2-deoxy-D-ribose [extracellular space] ⇌ 2-deoxy-D-ribose [periplasm] | several | - | - | -
Deoxyribose transport via ABC system, periplasmatic | ATP [cytosol] + 2-deoxy-D-ribose [periplasm] + H2O [cytosol] → ADP [cytosol] + 2-deoxy-D-ribose [cytosol] + H+ [cytosol] + phosphate [cytosol] | several | - | - | -
Deoxyuridine diffusion extracellular to periplasm | Deoxyuridine [extracellular space] ⇌ Deoxyuridine [periplasm] | several | - | - | -
deoxyuridine transport in via proton symport, periplasmatic | Deoxyuridine [periplasm] + H+ [periplasm] → Deoxyuridine [cytosol] + H+ [cytosol] | several | - | - | -
Dextrorphan O-Glucuronide diffusion extracellular to periplasm | Dextrorphan O-Glucuronide [extracellular space] ⇌ Dextrorphan O-Glucuronide [periplasm] | several | - | - | -
Glucuronate transport in via proton symport Dextrorphan O-Glucuronide, periplasmatic | Dextrorphan O-Glucuronide [periplasm] + H+ [periplasm] → Dextrorphan O-Glucuronide [cytosol] + H+ [cytosol] | several | - | - | -
beta-glucuronidase reaction product export Dextrorphan, periplasmatic | Dextrorphan [cytosol] → Dextrorphan [periplasm] | several | - | - | -
Dextrorphan diffusion extracellular to periplasm | Dextrorphan [extracellular space] ⇌ Dextrorphan [periplasm] | several | - | - | -
Efavirenz Glucuronide diffusion extracellular to periplasm | Efavirenz Glucuronide [extracellular space] ⇌ Efavirenz Glucuronide [periplasm] | several | - | - | -
Glucuronate transport in via proton symport Efavirenz Glucuronide, periplasmatic | Efavirenz Glucuronide [periplasm] + H+ [periplasm] → Efavirenz Glucuronide [cytosol] + H+ [cytosol] | several | - | - | -
beta-glucuronidase reaction product export Efavirenz, periplasmatic | Efavirenz [cytosol] → Efavirenz [periplasm] | several | - | - | -
Efavirenz diffusion extracellular to periplasm | Efavirenz [extracellular space] ⇌ Efavirenz [periplasm] | several | - | - | -
Eltrombopag Glucuronide (M2) diffusion extracellular to periplasm | Eltrombopag Glucuronide (M2) [extracellular space] ⇌ Eltrombopag Glucuronide (M2) [periplasm] | several | - | - | -
Glucuronate transport in via proton symport Eltrombopag Glucuronide (M2), periplasmatic | Eltrombopag Glucuronide (M2) [periplasm] + H+ [periplasm] → Eltrombopag Glucuronide (M2) [cytosol] + H+ [cytosol] | several | - | - | -
Eltrombopag M3 (Glucuronide Conjugate) diffusion extracellular to periplasm | Eltrombopag M3 (Glucuronide Conjugate) [extracellular space] ⇌ Eltrombopag M3 (Glucuronide Conjugate) [periplasm] | several | - | - | -
Glucuronate transport in via proton symport Eltrombopag M3 (Glucuronide Conjugate), periplasmatic | Eltrombopag M3 (Glucuronide Conjugate) [periplasm] + H+ [periplasm] → Eltrombopag M3 (Glucuronide Conjugate) [cytosol] + H+ [cytosol] | several | - | - | -
Eltrombopag M4 (Glucuronide Conjugate) diffusion extracellular to periplasm | Eltrombopag M4 (Glucuronide Conjugate) [extracellular space] ⇌ Eltrombopag M4 (Glucuronide Conjugate) [periplasm] | several | - | - | -
Glucuronate transport in via proton symport Eltrombopag M4 (Glucuronide Conjugate), periplasmatic | Eltrombopag M4 (Glucuronide Conjugate) [periplasm] + H+ [periplasm] → Eltrombopag M4 (Glucuronide Conjugate) [cytosol] + H+ [cytosol] | several | - | - | -
beta-glucuronidase reaction product export Eltrombopag, periplasmatic | Eltrombopag [cytosol] → Eltrombopag [periplasm] | several | - | - | -
Eltrombopag diffusion extracellular to periplasm | Eltrombopag [extracellular space] ⇌ Eltrombopag [periplasm] | several | - | - | -
17beta-estradiol 3-glucosiduronic acid diffusion extracellular to periplasm | 17beta-estradiol 3-glucosiduronic acid [extracellular space] ⇌ 17beta-estradiol 3-glucosiduronic acid [periplasm] | several | - | - | -
Glucuronate transport in via proton symport estradiol-17-glucuronide, periplasmatic | 17beta-estradiol 3-glucosiduronic acid [periplasm] + H+ [periplasm] → 17beta-estradiol 3-glucosiduronic acid [cytosol] + H+ [cytosol] | several | - | - | -
beta-glucuronidase reaction product export estradiol, periplasmatic | Estradiol c [cytosol] → Estradiol c [periplasm] | several | - | - | -
estradiol diffusion extracellular to periplasm | Estradiol c [extracellular space] ⇌ Estradiol c [periplasm] | several | - | - | -
16-Glucuronide-estriol diffusion extracellular to periplasm | 16-Glucuronide-estriol [extracellular space] ⇌ 16-Glucuronide-estriol [periplasm] | several | - | - | -
Glucuronate transport in via proton symport estriol-16-glucuronide, periplasmatic | 16-Glucuronide-estriol [periplasm] + H+ [periplasm] → 16-Glucuronide-estriol [cytosol] + H+ [cytosol] | several | - | - | -
beta-glucuronidase reaction product export estriol, periplasmatic | Estriol c [cytosol] → Estriol c [periplasm] | several | - | - | -
estriol diffusion extracellular to periplasm | Estriol c [extracellular space] ⇌ Estriol c [periplasm] | several | - | - | -
estrone 3-glucosiduronic acid diffusion extracellular to periplasm | estrone 3-glucosiduronic acid [extracellular space] ⇌ estrone 3-glucosiduronic acid [periplasm] | several | - | - | -
Glucuronate transport in via proton symport Estrone-3-glucuronide, periplasmatic | estrone 3-glucosiduronic acid [periplasm] + H+ [periplasm] → estrone 3-glucosiduronic acid [cytosol] + H+ [cytosol] | several | - | - | -
estrone diffusion extracellular to periplasm | Estrone cytosol [extracellular space] ⇌ Estrone cytosol [periplasm] | several | - | - | -
beta-glucuronidase reaction product export estrone, periplasmatic | Estrone cytosol [cytosol] → Estrone cytosol [periplasm] | several | - | - | -
etha[c] diffusion extracellular to periplasm | Ethanolamine [extracellular space] ⇌ Ethanolamine [periplasm] | several | - | - | -
Ethanolamine transport in via proton symport, periplasmatic | Ethanolamine [periplasm] + H+ [periplasm] → Ethanolamine [cytosol] + H+ [cytosol] | several | - | - | -
ethanesulfonate diffusion extracellular to periplasm | ethanesulfonate [extracellular space] ⇌ ethanesulfonate [periplasm] | several | - | - | -
ethanesulfonate transport via ABC system, periplasmatic | ATP [cytosol] + ethanesulfonate [periplasm] + H2O [cytosol] → ADP [cytosol] + ethanesulfonate [cytosol] + H+ [cytosol] + phosphate [cytosol] | several | - | - | -
ethanol diffusion extracellular to periplasm | Ethanol [extracellular space] ⇌ Ethanol [periplasm] | several | - | - | -
ethanol reversible transport via proton symport, periplasmatic | Ethanol [periplasm] + H+ [periplasm] ⇌ Ethanol [cytosol] + H+ [cytosol] | several | - | - | -
Ezetimibe Glucuronide diffusion extracellular to periplasm | Ezetimibe Glucuronide [extracellular space] ⇌ Ezetimibe Glucuronide [periplasm] | several | - | - | -
Glucuronate transport in via proton symport Ezetimibe Glucuronide, periplasmatic | Ezetimibe Glucuronide [periplasm] + H+ [periplasm] → Ezetimibe Glucuronide [cytosol] + H+ [cytosol] | several | - | - | -
beta-glucuronidase reaction product export Ezetimibe, periplasmatic | Ezetimibe [cytosol] → Ezetimibe [periplasm] | several | - | - | -
Ezetimibe diffusion extracellular to periplasm | Ezetimibe [extracellular space] ⇌ Ezetimibe [periplasm] | several | - | - | -
formaldehyde diffusion extracellular to periplasm | formaldehyde [extracellular space] ⇌ formaldehyde [periplasm] | several | - | - | -
Free Diffusion, periplasmatic | formaldehyde [periplasm] ⇌ formaldehyde [cytosol] | several | - | - | -
5-Fluorocytosine diffusion extracellular to periplasm | 5-Fluorocytosine [extracellular space] ⇌ 5-Fluorocytosine [periplasm] | several | - | - | -
5-fluorocytosine transport via Faciliated Diffusion, periplasmatic | 5-Fluorocytosine [periplasm] ⇌ 5-Fluorocytosine [cytosol] | several | - | - | -
Fe2+ diffusion extracellular to periplasm | Fe2+ [extracellular space] ⇌ Fe2+ [periplasm] | several | - | - | -
iron (II) transport via ABC system, periplasmatic | ATP [cytosol] + Fe2+ [periplasm] + H2O [cytosol] → ADP [cytosol] + Fe2+ [cytosol] + H+ [cytosol] + phosphate [cytosol] | several | - | - | -
Fe3+ diffusion extracellular to periplasm | Fe3+ [extracellular space] ⇌ Fe3+ [periplasm] | several | - | - | -
iron (III) transport via ABC system, periplasmatic | ATP [cytosol] + Fe3+ [periplasm] + H2O [cytosol] → ADP [cytosol] + Fe3+ [cytosol] + H+ [cytosol] + phosphate [cytosol] | several | 3.6.3.30 | - | -
iron III transport, periplasmatic | Fe3+ [periplasm] → Fe3+ [cytosol] | several | - | - | -
Ferrichrome diffusion extracellular to periplasm | Ferrichrome [extracellular space] ⇌ Ferrichrome [periplasm] | several | - | - | -
Ferrichrome transport via ABC module, periplasmatic | ATP [cytosol] + Ferrichrome [periplasm] + H2O [cytosol] → ADP [cytosol] + Ferrichrome [cytosol] + H+ [cytosol] + phosphate [cytosol] | several | 3.6.3.34 | - | -
Folate secretion, periplasmatic | Folate [cytosol] → Folate [periplasm] | several | - | - | -
Folate diffusion extracellular to periplasm | Folate [extracellular space] ⇌ Folate [periplasm] | several | - | - | -
Formate diffusion extracellular to periplasm | Formate [extracellular space] ⇌ Formate [periplasm] | several | - | - | -
formate transport in via proton symport, periplasmatic | Formate [periplasm] + H+ [periplasm] ⇌ Formate [cytosol] + H+ [cytosol] | several | - | - | -
D-Fructuronate diffusion extracellular to periplasm | D-Fructuronate [extracellular space] ⇌ D-Fructuronate [periplasm] | several | - | - | -
D-fructuronate transport via proton symport, reversible, periplasmatic | D-Fructuronate [periplasm] + H+ [periplasm] ⇌ D-Fructuronate [cytosol] + H+ [cytosol] | several | - | - | -
D-Fructose diffusion extracellular to periplasm | D-Fructose [extracellular space] ⇌ D-Fructose [periplasm] | several | - | - | -
D-fructose transport via PEP:Pyr PTS, periplasmatic | D-Fructose [periplasm] + Phosphoenolpyruvate [cytosol] → D-Fructose 1-phosphate [cytosol] + Pyruvate [cytosol] | several | - | - | -
L-Fucose 1-phosphate diffusion extracellular to periplasm | L-Fucose 1-phosphate [extracellular space] ⇌ L-Fucose 1-phosphate [periplasm] | several | - | - | -
Fucose 1-phosphate transport via phosphate antiport, periplasmatic | L-Fucose 1-phosphate [periplasm] + 2 phosphate [cytosol] ⇌ L-Fucose 1-phosphate [cytosol] + 2 phosphate [periplasm] | several | - | - | -
Fumarate diffusion extracellular to periplasm | Fumarate [extracellular space] ⇌ Fumarate [periplasm] | several | - | - | -
Fumarate transport via proton symport (2 H), periplasmatic | Fumarate [periplasm] + 2 H+ [periplasm] → Fumarate [cytosol] + 2 H+ [cytosol] | several | - | - | -
Fumarate transport via diffusion, periplasmatic | Fumarate [cytosol] ⇌ Fumarate [periplasm] | several | - | - | -
fumarate irreversible transport via symport, periplasmatic | Fumarate [periplasm] + H+ [periplasm] → Fumarate [cytosol] + H+ [cytosol] | several | - | - | -
fluvstatin-glucuronide diffusion extracellular to periplasm | fluvstatin-glucuronide [extracellular space] ⇌ fluvstatin-glucuronide [periplasm] | several | - | - | -
Glucuronate transport in via proton symport fluvstatin-glucuronide, periplasmatic | fluvstatin-glucuronide [periplasm] + H+ [periplasm] → fluvstatin-glucuronide [cytosol] + H+ [cytosol] | several | - | - | -
des-isopropyl-dihydro-fluvastatin-tetranor-glucuronide diffusion extracellular to periplasm | des-isopropyl-dihydro-fluvastatin-tetranor-glucuronide [extracellular space] ⇌ des-isopropyl-dihydro-fluvastatin-tetranor-glucuronide [periplasm] | several | - | - | -
Glucuronate transport in via proton symport des-isopropyl-dihydro-fluvastatin-tetranor-glucuronide, periplasmatic | des-isopropyl-dihydro-fluvastatin-tetranor-glucuronide [periplasm] + H+ [periplasm] → des-isopropyl-dihydro-fluvastatin-tetranor-glucuronide [cytosol] + H+ [cytosol] | several | - | - | -
beta-glucuronidase reaction product export des-isopropyl-dihydro-fluvastatin-tetranor, periplasmatic | des-isopropyl-dihydro-fluvastatin-tetranor [cytosol] → des-isopropyl-dihydro-fluvastatin-tetranor [periplasm] | several | - | - | -
des-isopropyl-dihydro-fluvastatin-tetranor diffusion extracellular to periplasm | des-isopropyl-dihydro-fluvastatin-tetranor [extracellular space] ⇌ des-isopropyl-dihydro-fluvastatin-tetranor [periplasm] | several | - | - | -
beta-glucuronidase reaction product export fluvastatin, periplasmatic | fluvastatin [cytosol] → fluvastatin [periplasm] | several | - | - | -
fluvastatin diffusion extracellular to periplasm | fluvastatin [extracellular space] ⇌ fluvastatin [periplasm] | several | - | - | -
D-Glucose 6-phosphate diffusion extracellular to periplasm | D-Glucose 6-phosphate [extracellular space] ⇌ D-Glucose 6-phosphate [periplasm] | several | - | - | -
Glucose-6-phosphate transport via phosphate antiport, periplasmatic | D-Glucose 6-phosphate [periplasm] + 2 phosphate [cytosol] → D-Glucose 6-phosphate [cytosol] + 2 phosphate [periplasm] | several | - | - | -
D-Galactonate diffusion extracellular to periplasm | D-Galactonate [extracellular space] ⇌ D-Galactonate [periplasm] | several | - | - | -
D-galactonate transport via proton symport, reversible, periplasmatic | D-Galactonate [periplasm] + H+ [periplasm] ⇌ D-Galactonate [cytosol] + H+ [cytosol] | several | - | - | -
D-Galactarate diffusion extracellular to periplasm | D-Galactarate [extracellular space] ⇌ D-Galactarate [periplasm] | several | - | - | -
galactarate transport in via proton symport, periplasmatic | D-Galactarate [periplasm] + H+ [periplasm] ⇌ D-Galactarate [cytosol] + H+ [cytosol] | several | - | - | -
galactitol diffusion extracellular to periplasm | galactitol [extracellular space] ⇌ galactitol [periplasm] | several | - | - | -
Galactitol transport via PEP:Pyr PTS, periplasmatic | galactitol [periplasm] + Phosphoenolpyruvate [cytosol] → Galactitol 1-phosphate [cytosol] + Pyruvate [cytosol] | several | - | - | -
galacturonate transport in via proton symport, periplasmatic | D-Galacturonate [cytosol] + H+ [cytosol] ⇌ D-Galacturonate [periplasm] + H+ [periplasm] | several | - | - | -
D-Galacturonate diffusion extracellular to periplasm | D-Galacturonate [extracellular space] ⇌ D-Galacturonate [periplasm] | several | - | - | -
D-Galactose diffusion extracellular to periplasm | D-Galactose [extracellular space] ⇌ D-Galactose [periplasm] | several | - | - | -
D-galactose transport via ABC system, periplasmatic | ATP [cytosol] + D-Galactose [periplasm] + H2O [cytosol] → ADP [cytosol] + D-Galactose [cytosol] + H+ [cytosol] + phosphate [cytosol] | several | 3.6.3.17 | - | -
Galactose Transport (Uniport), periplasmatic | D-Galactose [periplasm] ⇌ D-Galactose [cytosol] | several | - | - | -
D-Galactose Transport via Proton Symport, periplasmatic | D-Galactose [periplasm] + 2 H+ [periplasm] → D-Galactose [cytosol] + 2 H+ [cytosol] | several | - | - | -
D-Glucosamine diffusion extracellular to periplasm | D-Glucosamine [extracellular space] ⇌ D-Glucosamine [periplasm] | several | - | - | -
D-glucosamine transport via PEP:Pyr PTS, periplasmatic | D-Glucosamine [periplasm] + Phosphoenolpyruvate [cytosol] → D-Glucosamine 6-phosphate [cytosol] + Pyruvate [cytosol] | several | - | - | -
gamma-butyrobetaine transport, periplasmatic | gamma-butyrobetaine [cytosol] → gamma-butyrobetaine [periplasm] | several | - | - | -
glucuronide-conjugate of 3-methoxy-acetaminophen diffusion extracellular to periplasm | glucuronide-conjugate of 3-methoxy-acetaminophen [extracellular space] ⇌ glucuronide-conjugate of 3-methoxy-acetaminophen [periplasm] | several | - | - | -
Glucuronate transport in via proton symport glucuronide-conjugate of 3-methoxy-acetaminophen, periplasmatic | glucuronide-conjugate of 3-methoxy-acetaminophen [periplasm] + H+ [periplasm] → glucuronide-conjugate of 3-methoxy-acetaminophen [cytosol] + H+ [cytosol] | several | - | - | -
D-gluconate diffusion extracellular to periplasm | D-gluconate [extracellular space] ⇌ D-gluconate [periplasm] | several | - | - | -
D-gluconate transport via proton symport, reversible, periplasmatic | D-gluconate [periplasm] + H+ [periplasm] ⇌ D-gluconate [cytosol] + H+ [cytosol] | several | - | - | -
D-glucarate(2-) diffusion extracellular to periplasm | D-glucarate(2-) [extracellular space] ⇌ D-glucarate(2-) [periplasm] | several | - | - | -
glucarate transport in via proton symport, periplasmatic | D-glucarate(2-) [periplasm] + H+ [periplasm] ⇌ D-glucarate(2-) [cytosol] + H+ [cytosol] | several | - | - | -
D-glucuronate diffusion extracellular to periplasm | D-glucuronate [extracellular space] ⇌ D-glucuronate [periplasm] | several | - | - | -
glucuronate transport in via proton symport, periplasmatic | D-glucuronate [periplasm] + H+ [periplasm] ⇌ D-glucuronate [cytosol] + H+ [cytosol] | several | - | - | -
D-glucose diffusion extracellular to periplasm | D-glucose [extracellular space] ⇌ D-glucose [periplasm] | several | - | - | -
D-glucose transport via ABC system, periplasmatic | ATP [cytosol] + D-glucose [periplasm] + H2O [cytosol] → ADP [cytosol] + D-glucose [cytosol] + H+ [cytosol] + phosphate [cytosol] | several | 3.6.3.17 | - | -
D-glucose transport via PEP:Pyr PTS, periplasmatic | D-glucose [periplasm] + Phosphoenolpyruvate [cytosol] → D-Glucose 6-phosphate [cytosol] + Pyruvate [cytosol] | several | - | - | -
L-glutamine diffusion extracellular to periplasm | L-glutamine [extracellular space] ⇌ L-glutamine [periplasm] | several | - | - | -
L-glutamine transport via ABC system, periplasmatic | ATP [cytosol] + L-glutamine [periplasm] + H2O [cytosol] → ADP [cytosol] + L-glutamine [cytosol] + H+ [cytosol] + phosphate [cytosol] | several | 3.6.3.21 | - | -
L-glutamine reversible transport via proton symport, periplasmatic | L-glutamine [periplasm] + H+ [periplasm] ⇌ L-glutamine [cytosol] + H+ [cytosol] | several | - | - | -
Galantamine Glucuronide diffusion extracellular to periplasm | Galantamine Glucuronide [extracellular space] ⇌ Galantamine Glucuronide [periplasm] | several | - | - | -
Glucuronate transport in via proton symport Galantamine Glucuronide, periplasmatic | Galantamine Glucuronide [periplasm] + H+ [periplasm] → Galantamine Glucuronide [cytosol] + H+ [cytosol] | several | - | - | -
beta-glucuronidase reaction product export Galantamine, periplasmatic | Galantamine [cytosol] → Galantamine [periplasm] | several | - | - | -
Galantamine diffusion extracellular to periplasm | Galantamine [extracellular space] ⇌ Galantamine [periplasm] | several | - | - | -
L-glutamate diffusion extracellular to periplasm | L-glutamate [extracellular space] ⇌ L-glutamate [periplasm] | several | - | - | -
L-glutamate transport via ABC system, periplasmatic | ATP [cytosol] + L-glutamate [periplasm] + H2O [cytosol] → ADP [cytosol] + L-glutamate [cytosol] + H+ [cytosol] + phosphate [cytosol] | several | 3.6.3.21 | - | -
L-glutamate transport in via proton symport, periplasmatic | L-glutamate [periplasm] + H+ [periplasm] → L-glutamate [cytosol] + H+ [cytosol] | several | - | - | -
Major Facilitator (Mfs) Tcdb:2.A.18.6.3, periplasmatic | L-glutamate [periplasm] + Sodium [periplasm] → L-glutamate [cytosol] + Sodium [cytosol] | several | - | - | -